One subsystem of BC02_66 (blhansen/GEM_method_review), a genome-scale metabolic model of an organism or community that the file does not name: 19 reactions and 1 gene.
The model file names no subsystems; reactions are grouped by the subsystem or pathway that their identifiers have in BiGG, VMH, KEGG or MetaCyc, so a group may be only a fragment of its pathway.

reaction | equation | compartment | EC | gene rule | PMID
cholesterol precursor intracellular transport | cholesta-5,7-dien-3beta-ol [endoplasmic reticulum] ⇌ cholesta-5,7-dien-3beta-ol [cytoplasm] | several | - | - | -
CO2 endoplasmic reticular transport via diffusion | CO2 [cytoplasm] ⇌ CO2 [endoplasmic reticulum] | several | - | - | -
FADH2 transporter, endoplasmic reticulum | FADH2(2-) [cytoplasm] → FADH2(2-) [endoplasmic reticulum] | several | - | - | -
FAD transporter, endoplasmic reticulum | FAD [endoplasmic reticulum] → FAD [cytoplasm] | several | - | - | -
FOR transporter, endoplasmic reticulum | formate [cytoplasm] ⇌ formate [endoplasmic reticulum] | several | - | - | -
glucose 6-phosphate endoplasmic reticular transport via diffusion | D-glucopyranose 6-phosphate(2-) [cytoplasm] ⇌ D-glucopyranose 6-phosphate(2-) [endoplasmic reticulum] | several | - | HGNC:4061 | -
H2O endoplasmic reticulum transport | H2O [cytoplasm] ⇌ H2O [endoplasmic reticulum] | several | - | - | -
H transporter, endoplasmic reticulum | H+ [cytoplasm] ⇌ H+ [endoplasmic reticulum] | several | - | - | -
NADH transporter, endoplasmic reticulum | NADH(2-) [cytoplasm] → NADH(2-) [endoplasmic reticulum] | several | - | - | -
NADPH transporter, endoplasmic reticulum | NADPH(4-) [cytoplasm] → NADPH(4-) [endoplasmic reticulum] | several | - | - | -
NADP transporter, endoplasmic reticulum | NADP(3-) [endoplasmic reticulum] → NADP(3-) [cytoplasm] | several | - | - | -
NAD transporter, endoplasmic reticulum | NAD(1-) [endoplasmic reticulum] → NAD(1-) [cytoplasm] | several | - | - | -
O2  transport, endoplasmic reticulum | dioxygen [cytoplasm] ⇌ dioxygen [endoplasmic reticulum] | several | - | - | -
Diphosphate transporter, endoplasmic reticulum | diphosphate(3-) [cytoplasm] ⇌ diphosphate(3-) [endoplasmic reticulum] | several | - | - | -
Utilized transport | phosphate [endoplasmic reticulum] + diphosphate(3-) [cytoplasm] ⇌ phosphate [cytoplasm] + diphosphate(3-) [endoplasmic reticulum] | several | - | - | -
lipid, flip-flop intracellular transport | 7alpha,12alpha-dihydroxycholest-4-en-3-one [cytoplasm] ⇌ 7alpha,12alpha-dihydroxycholest-4-en-3-one [endoplasmic reticulum] | several | - | - | -
Free diffusion | D-ribulose 5-phosphate(2-) [cytoplasm] ⇌ D-ribulose 5-phosphate(2-) [endoplasmic reticulum] | several | - | - | -
transport of cholesterol into the cytosol | cholesterol [endoplasmic reticulum] ⇌ cholesterol [cytoplasm] | several | - | - | -
transport of Farnesyl diphosphate into the endoplasmic reticulum | 2-trans,6-trans-farnesyl diphosphate(3-) [cytoplasm] ⇌ 2-trans,6-trans-farnesyl diphosphate(3-) [endoplasmic reticulum] | several | - | - | -

Subsystem: Transport, Endoplasmic Reticular